D-Alanine metabolism in Nocardiopsis dassonvillei (strain ATCC 23218 / DSM 43111 / IMRU 509 / JCM 7437 / NCTC 10488)
Subsystem of Path2Models BMID000000141947, a genome-scale metabolic model of Nocardiopsis dassonvillei (strain ATCC 23218 / DSM 43111 / IMRU 509 / JCM 7437 / NCTC 10488). It holds 2 reactions and 5 genes.
The model assigns no subsystems; reactions are grouped by the KEGG pathway of their KEGG reaction, so a group may be only a fragment of its pathway. Arrows are two-way because the pipeline did not curate directions.

1. D-alanine:D-alanine ligase (ADP-forming), EC 6.3.2.4
   H(+) + D-alanyl-D-alanine + ADP + phosphate <-> 2 D-alanine zwitterion + ATP  (intracellular)
   Genes: Ndas_0192 or Ndas_2236 or Ndas_5376

2. alanine racemase, EC 5.1.1.1
   D-alanine zwitterion <-> L-alanine zwitterion  (intracellular)
   Genes: Ndas_4045 or Ndas_5375

Genes: Ndas_0192, Ndas_2236, Ndas_5376, Ndas_4045, Ndas_5375